all_models_refined (auz107/DS_Lab): *Transport, Mitochondrial
Organism: Leishmania major
133 reactions and 3 genes.

1. 12dgr LM transport (12DGRtm)
   1 2 Diacylglycerol L major [cytosol] <=> 1 2 Diacylglycerol L major [mitochondrion]

2. 1ag3p LM transport (1ag3p_LMtm)
   1 Acyl sn glycerol 3 phosphate L major [cytosol] <=> 1 Acyl sn glycerol 3 phosphate L major [mitochondrion]

3. 26d5mcoa transport (26D5MCOAtm)
   2 6 Dimethyl 5 methylene 3 oxo heptanoyl CoA [cytosol] <=> 2 6 Dimethyl 5 methylene 3 oxo heptanoyl CoA [mitochondrion]

4. 2H3M transport (2H3Mtm)
   2 Hexaprenyl 3 methyl 6 methoxy 1 4 benzoquinone [cytosol] <=> 2 Hexaprenyl 3 methyl 6 methoxy 1 4 benzoquinone [mitochondrion]

5. 2H5H transport (2H5Htm)
   2 Hexaprenyl 3 methyl 5 hydroxy 6 methoxy 1 4 benzoquinone [cytosol] <=> 2 Hexaprenyl 3 methyl 5 hydroxy 6 methoxy 1 4 benzoquinone [mitochondrion]

6. 2oxoadp transport (2OXOADPtm)
   2 Oxoadipate [cytosol] <=> 2 Oxoadipate [mitochondrion]

7. 3-(4-hydroxyphenyl)pyruvate mitochondrial transport via proton symport (34HPPt2m)
   3 4 Hydroxyphenyl pyruvate [cytosol] + H [cytosol] <=> 3 4 Hydroxyphenyl pyruvate [mitochondrion] + H [mitochondrion]

8. 3-Carboxy-4-methyl-2-oxopentanoate transport, diffusion, mitochondrial (3C4MOPtm)
   3 Carboxy 4 methyl 2 oxopentanoate [cytosol] <=> 3 Carboxy 4 methyl 2 oxopentanoate [mitochondrion]

9. 3hbacoa transport (3HBACOAtm)
   R 3 Hydroxybutanoyl CoA [cytosol] <=> R 3 Hydroxybutanoyl CoA [mitochondrion]

10. 3iso3coa transport (3ISO3COAtm)
   3 Isopropylbut 3 enoyl CoA [cytosol] <=> 3 Isopropylbut 3 enoyl CoA [mitochondrion]

11. 3mgcoa transport (3MGCOAtm)
   3 Methylglutaconyl CoA [cytosol] <=> 3 Methylglutaconyl CoA [mitochondrion]

12. 3opmcoa transport (3OPMCOAtm)
   3 Oxopimeloyl CoA [cytosol] <=> 3 Oxopimeloyl CoA [mitochondrion]

13. 4h2kpm transport (4H2KPMtm)
   4 Hydroxy 2 ketopimelate [cytosol] <=> 4 Hydroxy 2 ketopimelate [mitochondrion]

14. 4hphaccoa transport (4HPHACCOAtm)
   4 Hydroxyphenylacetyl CoA [cytosol] <=> 4 Hydroxyphenylacetyl CoA [mitochondrion]

15. 5c2pcoa transport (5C2PCOAtm)
   5 Carboxy 2 pentenoyl CoA [mitochondrion] <=> 5 Carboxy 2 pentenoyl CoA [cytosol]

16. 5fothf transport (5FOTHFtm)
   5 Formyltetrahydrofolate [cytosol] <=> 5 Formyltetrahydrofolate [mitochondrion]

17. acetoacetate transport (ACACtm)
   Acetoacetate [mitochondrion] <=> Acetoacetate [cytosol]

18. acald transport (ACALDtm)
   Acetaldehyde [cytosol] <=> Acetaldehyde [mitochondrion]

19. ACP exchange (ACPexch)
   acyl carrier protein [cytosol] <=> acyl carrier protein [mitochondrion]

20. acrcoa transport (ACRCOAtm)
   Acrylyl coa [cytosol] <=> Acrylyl coa [mitochondrion]

21. acyltrop transport (ACYLTROPtm)
   Acetyltropine [cytosol] <=> Acetyltropine [mitochondrion]

22. S-adenosyl-L-homocysteine reversible transport, mitochondrial (AHCYStm)
   S Adenosyl L homocysteine [cytosol] <=> S Adenosyl L homocysteine [mitochondrion]

23. alaine transport (ALAtm)
   L Alanine [cytosol] <=> L Alanine [mitochondrion]

24. alincoa transport (ALINCOAtm)
   alpha Linoyl CoA n C1839 12 15CoA [cytosol] <=> alpha Linoyl CoA n C1839 12 15CoA [mitochondrion]

25. alpro transport (ALPROtm)
   S Aminomethyldihydrolipoylprotein [cytosol] <=> S Aminomethyldihydrolipoylprotein [mitochondrion]

26. S-Adenosyl-L-methionine reversible transport, mitochondrial (AMETtm)
   S Adenosyl L methionine [cytosol] <=> S Adenosyl L methionine [mitochondrion]

27. ascb transport (ASCBtm)
   L Ascorbate [cytosol] <=> L Ascorbate [mitochondrion]

28. L-aspartate transport mitochondrial (ASPtm)
   L Aspartate [cytosol] <=> L Aspartate [mitochondrion]

29. btcoa transport (BTCOAtm)
   Butanoyl CoA [cytosol] <=> Butanoyl CoA [mitochondrion]

30. c2m26dcoa transport (C2M26DCOAtm)
   cis 2 Methyl 5 isopropylhexa 2 5 dienoyl CoA [cytosol] <=> cis 2 Methyl 5 isopropylhexa 2 5 dienoyl CoA [mitochondrion]

31. cdpchol transport (CDPCHOLtm)
   CDPcholine [cytosol] <=> CDPcholine [mitochondrion]

32. citrate transport, mitochondrial (CITtam)
   Citrate [cytosol] + L Malate [mitochondrion] <=> Citrate [mitochondrion] + L Malate [cytosol]

33. clpn LM transport (CLPNtm)
   Cardiolipin L major [cytosol] <=> Cardiolipin L major [mitochondrion]

34. CMP transport, diffusion, mitochondrial (CMPtm)
   CMP [cytosol] <=> CMP [mitochondrion]

35. CO2 transport (diffusion), mitochondrial (CO2tm)
   CO2 [cytosol] <=> CO2 [mitochondrion]

36. CoA transporter (COAtm)
   CoA [cytosol] <=> CoA [mitochondrion]

37. ctp transport (CTPtm)
   CTP [cytosol] <=> CTP [mitochondrion]

38. dhdascb transport (DHDASCBtm)
   Dehydroascorbate [cytosol] <=> Dehydroascorbate [mitochondrion]

39. dhlpro transport (DHLPROtm)
   Dihydrolipolprotein [cytosol] <=> Dihydrolipolprotein [mitochondrion]

40. dtmp transport (DTMPtm)
   dTMP [cytosol] <=> dTMP [mitochondrion]

41. dUMP mitochondrial (DUMPtm)
   dUMP [cytosol] <=> dUMP [mitochondrion]

42. duri transport (DURItm)
   Deoxyuridine [cytosol] <=> Deoxyuridine [mitochondrion]

43. dutp transport (DUTPtm)
   dUTP [cytosol] <=> dUTP [mitochondrion]

44. ethap transport (ETHAPtm)
   Ethanolamine phosphate [cytosol] <=> Ethanolamine phosphate [mitochondrion]

45. fatty-acyl-ACP mitochondrial transport (FA140ACPtm)
   Myristoyl ACP n C140ACP [mitochondrion] => Myristoyl ACP n C140ACP [cytosol]

46. fatty-acyl-ACP mitochondrial transport (FA160ACPtm)
   Palmitoyl ACP n C160ACP [mitochondrion] => Palmitoyl ACP n C160ACP [cytosol]

47. fatty-acyl-ACP mitochondrial transport (FA180ACPtm)
   Octadecanoyl ACP n C180ACP [mitochondrion] => Octadecanoyl ACP n C180ACP [cytosol]

48. fatty-acyl-ACP mitochondrial transport (FA181ACPtm)
   Octadecenoyl ACP n C181ACP [mitochondrion] => Octadecenoyl ACP n C181ACP [cytosol]

49. fatty-acyl-ACP mitochondrial transport (FA182ACPtm)
   Octadecynoyl ACP n C182ACP [mitochondrion] => Octadecynoyl ACP n C182ACP [cytosol]

50. fatty-acyl-ACP mitochondrial transport (FA_1)
   alpha linoyl ACP [mitochondrion] <=> alpha linoyl ACP [cytosol]

51. fatty-acyl-ACP mitochondrial transport (FA_2)
   gamma linoyl ACP [mitochondrion] <=> gamma linoyl ACP [cytosol]

52. Farnesyl diphosphate transport mitochondria (FRDPtm)
   Farnesyl diphosphate [cytosol] <=> Farnesyl diphosphate [mitochondrion]

53. gdp transport (GDPtm)
   GDP [cytosol] <=> GDP [mitochondrion]

54. glcr transport (GLCRtm)
   D Glucarate [cytosol] <=> D Glucarate [mitochondrion]

55. glcurn transport (GLCURNtm)
   D Glucurone [cytosol] <=> D Glucurone [mitochondrion]

56. glincoa transport (GLINCOAtm)
   gamma Linoyl CoA n C1836 9 12CoA [cytosol] <=> gamma Linoyl CoA n C1836 9 12CoA [mitochondrion]

57. glntrna transport (GLNTRNAtm)
   L Glutaminyl tRNA Gln [cytosol] <=> L Glutaminyl tRNA Gln [mitochondrion]

58. GLN nuclear transport (GLNtm)
   L Glutamine [cytosol] <=> L Glutamine [mitochondrion]

59. Glutamate Transport (GLUT)
   L Glutamate [cytosol] <=> L Glutamate [mitochondrion]

60. glutcoa transport (GLUTCOAtm)
   Glutaryl CoA [cytosol] <=> Glutaryl CoA [mitochondrion]

61. glutrna transport (GLUTRNAtm)
   L Glutamyl tRNA Glu [cytosol] <=> L Glutamyl tRNA Glu [mitochondrion]

62. Glyceraldehyde facilitated diffusion (GLYALDtm)
   D Glyceraldehyde [mitochondrion] <=> D Glyceraldehyde [cytosol]

63. glycerol-3-phosphate transport, mitochondrial (GLYC3Ptm)
   sn Glycerol 3 phosphate [cytosol] => sn Glycerol 3 phosphate [mitochondrion]

64. glyc-R transport (GLYCRtm)
   R Glycerate [cytosol] <=> R Glycerate [mitochondrion]

65. Glycine transport (GLYTm)
   Glycine [cytosol] <=> Glycine [mitochondrion]

66. gthox transport (GTHOXtm)
   Oxidized glutathione [cytosol] <=> Oxidized glutathione [mitochondrion]

67. gtp transport (GTPtm)
   GTP [cytosol] <=> GTP [mitochondrion]

68. H2O transport, mitochondrial (H2Otm)
   H2O [cytosol] <=> H2O [mitochondrion]

69. hindoac transport (HINDOACtm)
   5 Hydroxyindoleacetate [cytosol] <=> 5 Hydroxyindoleacetate [mitochondrion]

70. hindoald transport (HINDOALDtm)
   5 Hydroxyindoleacetaldehyde [cytosol] <=> 5 Hydroxyindoleacetaldehyde [mitochondrion]

71. Hydroxymethylglutaryl-CoA reversible mitochondrial transport (HMGCOAtm)
   Hydroxymethylglutaryl CoA [cytosol] <=> Hydroxymethylglutaryl CoA [mitochondrion]

72. hphacgly transport (HPHACGLYtm)
   p Hydroxyphenylacetylglycine [cytosol] <=> p Hydroxyphenylacetylglycine [mitochondrion]

73. hydcoa transport (HYDCOAtm)
   3 Hydroxyisovaleryl CoA [cytosol] <=> 3 Hydroxyisovaleryl CoA [mitochondrion]

74. indole-3-acetaldehyde mitochondrial transport via diffusion (ID3ACALDtm)
   Indole 3 acetaldehyde [cytosol] <=> Indole 3 acetaldehyde [mitochondrion]

75. Isoleucine Transport (ILT)
   L Isoleucine [cytosol] <=> L Isoleucine [mitochondrion]

76. imzacd transport (IMZACDtm)
   Imidazole 4 acetaldehyde [cytosol] <=> Imidazole 4 acetaldehyde [mitochondrion]

77. imzac transport (IMZACtm)
   Imidazole 4 acetate [cytosol] <=> Imidazole 4 acetate [mitochondrion]

78. indole-3-acetate mitochondrial transport via diffusion (IND3ACtm)
   Indole 3 acetate [cytosol] <=> Indole 3 acetate [mitochondrion]

79. Inosine reversible transport mitochondria (INStm)
   Inosine [cytosol] <=> Inosine [mitochondrion]

80. lincoa transport (LINCOAtm)
   Linoleoyl CoA n C1829 12CoA [cytosol] <=> Linoleoyl CoA n C1829 12CoA [mitochondrion]

81. Leucine Transport (LT)
   L Leucine [cytosol] <=> L Leucine [mitochondrion]

82. malcoa transport (MALCOAtm)
   Malonyl CoA [cytosol] <=> Malonyl CoA [mitochondrion]

83. methf transport (METHFtm)
   5 10 Methenyltetrahydrofolate [cytosol] <=> 5 10 Methenyltetrahydrofolate [mitochondrion]

84. mettrna transport (METTRNAtm)
   L Methionyl tRNA Met [cytosol] <=> L Methionyl tRNA Met [mitochondrion]

85. methionine mitochondrial transport (METtm)
   L Methionine [mitochondrion] <=> L Methionine [cytosol]

86. mev-R transport (MEVRtm)
   R Mevalonate [cytosol] <=> R Mevalonate [mitochondrion]

87. 5,10-Methylenetetrahydrofolate transport, diffusion, mitochondrial (MLTHFtm)
   5 10 Methylenetetrahydrofolate [cytosol] <=> 5 10 Methylenetetrahydrofolate [mitochondrion]

88. mthgxl transport (MTHGXLtm)
   Methylglyoxal [cytosol] <=> Methylglyoxal [mitochondrion]

89. NH3 mitochondrial transport (NH4tm)
   Ammonium [cytosol] <=> Ammonium [mitochondrion]

90. O2 transport (diffusion) (O2trm)
   O2 [cytosol] <=> O2 [mitochondrion]

91. oxaloacetate transport, mitochondrial (OAtm)
   H [cytosol] + Oxaloacetate [cytosol] <=> H [mitochondrion] + Oxaloacetate [mitochondrion]

92. Octadecenoate (n-C18:1) transport in via uniport (OCDCEAtm)
   octadecenoate n C181 [mitochondrion] <=> octadecenoate n C181 [cytosol]

93. olcoa transport (OLCOAtm)
   Oleoyl CoA n C1819CoA [cytosol] <=> Oleoyl CoA n C1819CoA [mitochondrion]

94. oxadpcoa transport (OXADPCOAtm)
   3 Oxoadipyl CoA [cytosol] <=> 3 Oxoadipyl CoA [mitochondrion]

95. Phenylalanine Transport (PALATa)
   L Phenylalanine [cytosol] <=> L Phenylalanine [mitochondrion]

96. pa LM transport (PA_LMtm)
   phosphatidate [cytosol] <=> phosphatidate [mitochondrion]

97. pc LM transport (PCtm)
   Phosphatidylcholine L major [cytosol] <=> Phosphatidylcholine L major [mitochondrion]

98. perllald transport (PERLLALDtm)
   Perillyl aldehyde [cytosol] <=> Perillyl aldehyde [mitochondrion]

99. perlla transport (PERLLAtm)
   Perillic acid [cytosol] <=> Perillic acid [mitochondrion]

100. pe LM transport (PE_LMtm)
   phosphatidylethanolamine [cytosol] <=> phosphatidylethanolamine [mitochondrion]

101. pglyp LM transport (PGLYPtm)
   Phosphatidylglycerophosphate L major [cytosol] <=> Phosphatidylglycerophosphate L major [mitochondrion]

102. pg LM transport (PGtm)
   phosphatidylglycerol L major [cytosol] <=> phosphatidylglycerol L major [mitochondrion]

103. phaccoa transport (PHACCOAtm)
   Phenylacetyl CoA [cytosol] <=> Phenylacetyl CoA [mitochondrion]

104. phacgly transport (PHACGLYtm)
   Phenylacetylglycine [cytosol] <=> Phenylacetylglycine [mitochondrion]

105. pheme transport (PHEMEtm)
   Protoheme [cytosol] <=> Protoheme [mitochondrion]

106. phpyr transport (PHPYRtm)
   Phenylpyruvate [cytosol] <=> Phenylpyruvate [mitochondrion]

107. phosphate transporter, mitochondrial (PItm)
   H [cytosol] + Phosphate [cytosol] <=> H [mitochondrion] + Phosphate [mitochondrion]
   Genes: LmjF05.0290 or LmjF35.4420 or LmjF35.4430

108. PMTCOA transport (PMTCOAtm)
   Palmitoyl CoA n C160CoA [cytosol] <=> Palmitoyl CoA n C160CoA [mitochondrion]

109. ppa transport (PPATM)
   Propionate [cytosol] <=> Propionate [mitochondrion]

110. PPI nuclear transport (PPItm)
   Diphosphate [cytosol] <=> Diphosphate [mitochondrion]

111. L-proline transport, diffusion, mitochondrial (PROtm)
   L Proline [cytosol] <=> L Proline [mitochondrion]

112. psactrop transport (PSACTROPtm)
   Pseudoacetyltropine [cytosol] <=> Pseudoacetyltropine [mitochondrion]

113. pseutrop transport (PSEUTROPtm)
   Pseudotropine [cytosol] <=> Pseudotropine [mitochondrion]

114. ps LM transport (PS_LMtm)
   phosphatidylserine L major [cytosol] <=> phosphatidylserine L major [mitochondrion]

115. pyruvate transport, mitochondrial (PYRtm)
   H [cytosol] + Pyruvate [cytosol] <=> H [mitochondrion] + Pyruvate [mitochondrion]

116. qh2 transport (QH2tm)
   Ubiquinol [cytosol] <=> Ubiquinol [mitochondrion]

117. Serine transport (SERtm)
   L Serine [cytosol] <=> L Serine [mitochondrion]

118. strcoa transport (STRCOAtm)
   Stearyl CoA n C180CoA [cytosol] <=> Stearyl CoA n C180CoA [mitochondrion]

119. succinate transport, tricarboxylate carrier mitochondrial (SUCCtrm)
   H [cytosol] + Succinate [cytosol] <=> H [mitochondrion] + Succinate [mitochondrion]

120. succoa transport (Succoatm)
   Succinyl CoA [cytosol] <=> Succinyl CoA [mitochondrion]

121. t2m26dcoa transport (T2M26DCOAtm)
   trans 2 Methyl 5 isopropylhexa 2 5 dienoyl CoA [cytosol] <=> trans 2 Methyl 5 isopropylhexa 2 5 dienoyl CoA [mitochondrion]

122. tdcoa transport (TDCOAtm)
   Tetradecanoyl CoA n C140CoA [cytosol] <=> Tetradecanoyl CoA n C140CoA [mitochondrion]

123. 5,6,7,8-Tetrahydrofolate transport, diffusion, mitochondrial (THFtm)
   5 6 7 8 Tetrahydrofolate [cytosol] <=> 5 6 7 8 Tetrahydrofolate [mitochondrion]

124. thymd transport (THYMDtm)
   Thymidine [cytosol] <=> Thymidine [mitochondrion]

125. trnagln transport (TRNAGLNtm)
   tRNA Gln HOX [cytosol] <=> tRNA Gln HOX [mitochondrion]

126. trnaglu transport (TRNAGLUtm)
   tRNA Glu HOX [cytosol] <=> tRNA Glu HOX [mitochondrion]

127. trnamet transport (TRNAMETtm)
   tRNA Met HOX [cytosol] <=> tRNA Met HOX [mitochondrion]

128. trop transport (TROPtm)
   Tropine [cytosol] <=> Tropine [mitochondrion]

129. tyrosine mitochondrial transport via proton symport (TYRt6m)
   H [cytosol] + L Tyrosine [cytosol] <=> H [mitochondrion] + L Tyrosine [mitochondrion]

130. ubq transport (UBQtm)
   Ubiquinone [cytosol] <=> Ubiquinone [mitochondrion]

131. Valine Transport (VT)
   L Valine [cytosol] <=> L Valine [mitochondrion]

132. accoa transport, mitochondrial (accoatm)
   Acetyl CoA [cytosol] <=> Acetyl CoA [mitochondrion]

133. HemeA transport (hemeAtm)
   Heme A [cytosol] <=> Heme A [mitochondrion]